3,8-divinyl-chlorophyllide a biosynthesis I (aerobic, light-dependent) in an organism or community that the file does not name
Subsystem of output_pathwaytools_HS (PaulineGHG/aucomana), a genome-scale metabolic model of an organism or community that the file does not name. It holds 3 reactions and 4 genes.

1. uroporphyrinogen decarboxylase
   uroporphyrinogen-III + 4 H+ → coproporphyrinogen III + 4 CO2  (cytosol)
   Genes: EcHS_A4231

2. coproporphyrinogen III oxidase, aerobic
   coproporphyrinogen III + 2 H+ + dioxygen → protoporphyrinogen IX + 2 CO2 + 2 H2O  (cytosol)
   Genes: EcHS_A2573

3. HemY protein
   protoporphyrinogen IX + 3 dioxygen → protoporphyrin IX + 3 hydrogen peroxide  (cytosol)
   Genes: (EcHS_A4022) or (EcHS_A4073)